Cardiolipin Biosynthesis CL(12:0/a-13:0/a-21:0/a-25:0) (SMP0191911, PW193603)

Organism: Homo sapiens
Category: Metabolite Pathway / Metabolic

Reactions among these elements:
1. Dihydroxyacetone phosphate + NADH => Glycerol 3-phosphate + NAD; catalysed by Glycerol-3-phosphate dehydrogenase [NAD(+)], cytoplasmic (GPD1)
2. Lauroyl-CoA + Glycerol 3-phosphate => Coenzyme A + LysoPA(12:0/0:0); catalysed by Glycerol-3-phosphate acyltransferase (GPAM), glycerol-3-phosphate acyltransferase

Proteins:
Glycerol-3-phosphate dehydrogenase [NAD(+)], cytoplasmic (GPD1, P21695); 1-Acyl-sn-glycerol-3-phosphate acyltransferase epsilon (AGPAT5, Q9NUQ2); Phosphatidate cytidylyltransferase 2 (CDS2, O95674); CDP-diacylglycerol--glycerol-3-phosphate 3-phosphatidyltransferase, mitochondrial (PGS1, Q32NB8); Phosphatidylglycerophosphatase and protein-tyrosine phosphatase 1 (PTPMT1, Q8WUK0); Cardiolipin synthase (CRLS1, Q9UJA2); Glycerol-3-phosphate acyltransferase

Genes in the diagram:
GPAM

Metabolites:
Anteisotridecanoyl-CoA; CDP-DG(a-21:0/a-25:0); Coenzyme A; Cytidine monophosphate; Cytidine triphosphate; Dihydroxyacetone phosphate; Glycerol 3-phosphate; Hydrogen Ion; Lauroyl-CoA; LysoPA(12:0/0:0); NAD; NADH; PG(16:0/16:0); Phosphate; Pyrophosphate; Water

Summary:
Cardiolipin (CL) is an important component of the inner mitochondrial membrane where it constitutes about 20% of the total lipid composition. It is essential for the optimal function of numerous enzymes that are involved in mitochondrial energy metabolism (Wikipedia). Cardiolipin biosynthesis occurs mainly in the mitochondria, but there also exists an alternative synthesis route for CDP-diacylglycerol that takes place in the endoplasmic reticulum. This second route may supplement this pathway. All membrane-localized enzymes are coloured dark green in the image. First, dihydroxyacetone phosphate (or glycerone phosphate) from glycolysis is used by the cytosolic enzyme glycerol-3-phosphate dehydrogenase [NAD(+)] to synthesize sn-glycerol 3-phosphate. Second, the mitochondrial outer membrane enzyme glycerol-3-phosphate acyltransferase esterifies an acyl-group to the sn-1 position of sn-glycerol 3-phosphate to form 1-acyl-sn-glycerol 3-phosphate (lysophosphatidic acid or LPA). Third, the enzyme 1-acyl-sn-glycerol-3-phosphate acyltransferase converts LPA into phosphatidic acid (PA or 1,2-diacyl-sn-glycerol 3-phosphate) by esterifying an acyl-group to the sn-2 position of the glycerol backbone. PA is then transferred to the inner mitochondrial membrane to continue cardiolipin synthesis. Fourth, magnesium-dependent phosphatidate cytidylyltransferase catalyzes the conversion of PA into CDP-diacylglycerol. Fifth, CDP-diacylglycerol--glycerol-3-phosphate 3-phosphatidyltransferase synthesizes phosphatidylglycerophosphate (PGP). Sixth, phosphatidylglycerophosphatase and protein-tyrosine phosphatase dephosphorylates PGP to form phosphatidylglycerol (PG). Last, cardiolipin synthase catalyzes the synthesis of cardiolipin by transferring a phosphatidyl group from a second CDP-diacylglycerol to PG. It requires a divalent metal cation cofactor.

References:
PMID 16678169, PMID 21173190, PMID 22409430, PMID 18238778, PMID 16460752, PMID 24549054, PMID 7772607, PMID 14702039, PMID 17974005